Pyrimidine catabolism in Bacillus mycoides BtB2 4
Subsystem of AGORA2 Bacillus mycoides BtB2 4, a genome-scale metabolic model of Bacillus mycoides BtB2 4, version 2.01. It holds 13 reactions and 9 genes.

reaction | equation | compartment | EC | gene rule | PMID
Cytosine Deaminase | cytosine + H2O + H+ -> Ammonium + uracil | cytosol | 3.5.4.1 | Bacillus_mycoides_BtB2_4__.RAST.CDS.4432 | -
Pyrimidine-Nucleoside Phosphorylase (Uracil) | phosphate + Uridine <-> alpha-D-Ribose 1-phosphate + uracil | cytosol | 2.4.2.2, 2.4.2.3 | Bacillus_mycoides_BtB2_4__.RAST.CDS.4025 or Bacillus_mycoides_BtB2_4__.RAST.CDS.1727 | -
pyrimidine nucleoside phosphorylase cytosine | cytosine + alpha-D-Ribose 1-phosphate <-> Cytidine + phosphate | cytosol | 2.4.2.2 | Bacillus_mycoides_BtB2_4__.RAST.CDS.1727 or Bacillus_mycoides_BtB2_4__.RAST.CDS.4025 | -
Cytidine Deaminase | Cytidine + H2O + H+ -> Ammonium + Uridine | cytosol | 3.5.4.5 | Bacillus_mycoides_BtB2_4__.RAST.CDS.1728 or Bacillus_mycoides_BtB2_4__.RAST.CDS.4250 | -
DCMP Deaminase | dCMP + H2O + H+ <-> dUMP + Ammonium | cytosol | 3.5.4.12 | Bacillus_mycoides_BtB2_4__.RAST.CDS.4275 | -
5-Nucleotidase (dUMP) | dUMP + H2O -> Deoxyuridine + phosphate | cytosol | 3.1.3.5, 3.1.3.89 | Bacillus_mycoides_BtB2_4__.RAST.CDS.4040 | -
NAD dependent dihydoorotic acid dehydrogenase | (S)-dihydroorotate + NAD+ -> H+ + NADH + Orotate | cytosol | - | 1053197.3.3770_11.peg or 1053197.3.3771_10.peg | -
5-Methylcytosine aminohydrolase | 5-Methylcytosine + H2O + H+ -> Ammonium + Thymine | cytosol | 3.5.4.1 | Bacillus_mycoides_BtB2_4__.RAST.CDS.4432 | -
5-Nucleotidase (UMP) | H2O + UMP -> phosphate + Uridine | cytosol | 3.1.3.5 | Bacillus_mycoides_BtB2_4__.RAST.CDS.4040 | -
5-Nucleotidase (dCMP) | dCMP + H2O -> Deoxycytidine + phosphate | cytosol | 3.1.3.5, 3.1.3.89 | Bacillus_mycoides_BtB2_4__.RAST.CDS.4040 | -
Deoxycytidine Deaminase | Deoxycytidine + H2O + H+ -> Deoxyuridine + Ammonium | cytosol | 3.5.4.5 | Bacillus_mycoides_BtB2_4__.RAST.CDS.1728 or Bacillus_mycoides_BtB2_4__.RAST.CDS.4250 | -
5-Nucleotidase (CMP) | CMP + H2O -> Cytidine + phosphate | cytosol | 3.1.3.5, 3.1.3.91 | Bacillus_mycoides_BtB2_4__.RAST.CDS.4040 | -
5-Nucleotidase (dTMP) | dTMP + H2O -> phosphate + Thymidine | cytosol | 3.1.3.35, 3.1.3.5, 3.1.3.89 | Bacillus_mycoides_BtB2_4__.RAST.CDS.4040 | -

Genes: Bacillus_mycoides_BtB2_4__.RAST.CDS.4432, Bacillus_mycoides_BtB2_4__.RAST.CDS.1728, Bacillus_mycoides_BtB2_4__.RAST.CDS.4250, Bacillus_mycoides_BtB2_4__.RAST.CDS.4275, 1053197.3.3770_11.peg, 1053197.3.3771_10.peg, Bacillus_mycoides_BtB2_4__.RAST.CDS.4040, Bacillus_mycoides_BtB2_4__.RAST.CDS.1727, Bacillus_mycoides_BtB2_4__.RAST.CDS.4025